Triacylglycerol Metabolism TG(12:0/16:0/24:0) (SMP0006944, PW007802)

Organism: Saccharomyces cerevisiae
Category: Metabolite Pathway / Metabolic

Description
A triglyceride (TG, triacylglycerol, TAG, or triacylglyceride) is an ester derived from glycerol and three fatty acids. The biosynthesis of triacylglycerol is localized to the endoplasmic reticulum membrane and starts with glycerol 3-phosphate reacting with acyl-CoA through a glycerol-3-phosphate O-acyltransferase resulting in the release of lysophosphatidic acid (LPA). This, in turn, reacts with an acyl-CoA through a lipase complex resulting in the release of CoA and phosphatidic acid. Phosphatidic acid reacts with water through a phosphatidic acid phosphohydrolase 1 resulting in the release of a phosphate and a diacylglycerol. This reaction can be reversed through a CTP-dependent diacylglycerol kinase. The diacylglycerol reacts in the endoplasmic reticulum with an acyl-CoA through a diacylglycerol O-acyltransferase resulting in the release of coenzyme A and a triacylglycerol. Triacylglycerol metabolism begins with a reaction with water through lipase resulting in the release of a fatty acid, hydrogen ion, and a diacylglycerol. Diacylglycerol then reacts with a lipase 3 resulting in the release of a fatty acid and a monoacylglycerol. Monoacylglycerol reacts with monoglyceride lipase resulting in the release of a fatty acid in glycerol.

Proteins
Lipase 3 (TGL3, P40308); Lipase 2 (TGL2, P54857); Lipase 5 (TGL5, Q12043); Lipase 4 (TGL4, P36165); Diacylglycerol O-acyltransferase 1 (DGA1, Q08650); Sterol esterase TGL1 (TGL1, P34163); Monoglyceride lipase (YJU3, P28321); Glycerol-3-phosphate O-acyltransferase 2 (GPT2, P36148); Glycerol-3-phosphate O-acyltransferase 1 (SCT1, P32784); acyl-CoA:lyso-phospholipid acyltransferase (ALE1, Q08548); Probable 1-acyl-sn-glycerol-3-phosphate acyltransferase (SLC1, P33333); Lysophosphatidic acid:oleoyl-CoA acyltransferase 1 (LOA1, Q06508); glycerol-3-phosphate O-acyltransferase / dihydroxyacetone phosphate acyltransferase (GPT2, P36148); CTP-dependent diacylglycerol kinase 1 (DGK1, Q12382); Phosphatidic acid phosphohydrolase 1 (PAH1, P32567)

Metabolites
CDP; Coenzyme A; Cytidine triphosphate; DG(12:0/24:0/0:0); Fatty Acid; Glycerol; Glycerol 3-phosphate; Hydrogen Ion; LPA(12:0/0:0); MG(16:0/0:0/0:0); PA(12:0/16:0); Palmitic acid; Phosphate; TG(12:0/16:0/24:0); Water; long-chain fatty acyl-CoA

Steps
1. long-chain fatty acyl-CoA + Glycerol 3-phosphate => Coenzyme A + LPA(12:0/0:0); enzyme: glycerol-3-phosphate O-acyltransferase / dihydroxyacetone phosphate acyltransferase (GPT2); EC 2.3.1.15,2.3.1.42
2. long-chain fatty acyl-CoA + LPA(12:0/0:0) => Coenzyme A + PA(12:0/16:0); enzyme: oleoyl-CoA: lysophosphatidate acyltransferase (LOA1, ALE1, TGL4, SLC1, TGL5); EC 2.3.1.23,2.3.1.51
3. Water + PA(12:0/16:0) => DG(12:0/24:0/0:0) + Phosphate; enzyme: Phosphatidic acid phosphohydrolase 1 (PAH1); EC 3.1.3.4
4. DG(12:0/24:0/0:0) + long-chain fatty acyl-CoA => Coenzyme A + TG(12:0/16:0/24:0); enzyme: Diacylglycerol O-acyltransferase 1 (DGA1); EC 2.3.1.20,2.3.1.22
5. Water + TG(12:0/16:0/24:0) => DG(12:0/24:0/0:0) + Hydrogen Ion + Fatty Acid; enzyme: triacylglycerol lipase complex (TGL3, TGL4, TGL5, TGL1, TGL2); EC 3.1.1.13
6. DG(12:0/24:0/0:0) + Water => Palmitic acid + Hydrogen Ion + MG(16:0/0:0/0:0); enzyme: Lipase 3 (TGL3); EC 3.1.1.3
7. Water + MG(16:0/0:0/0:0) => Glycerol + Palmitic acid + Hydrogen Ion; enzyme: Monoglyceride lipase (YJU3); EC 3.1.1.23
8. DG(12:0/24:0/0:0) + MG(16:0/0:0/0:0) => TG(12:0/16:0/24:0)
9. DG(12:0/24:0/0:0) + Cytidine triphosphate => CDP + PA(12:0/16:0) + Hydrogen Ion; enzyme: CTP-dependent diacylglycerol kinase 1 (DGK1); EC 2.7.1.174
10. long-chain fatty acyl-CoA + Glycerol 3-phosphate => Coenzyme A + LPA(12:0/0:0); enzyme: Glycerol-3-phosphate O-acyltransferase (GPT2, SCT1); EC 2.3.1.15,2.3.1.42

References
PMID 10515935, PMID 16916618, PMID 16267052, PMID 22345606, PMID 11544256, PMID 8196765, PMID 24374639, PMID 7608137, PMID 1332308, PMID 9169874, PMID 8972579, PMID 8203164, PMID 8408076, PMID 9169867